One subsystem of KBase model GCF_000253275.1, a genome-scale metabolic model of Flavobacterium branchiophilum FL-15: 20 reactions and 10 genes.
The model file names no subsystems; reactions are grouped by the subsystem or pathway that their identifiers have in BiGG, VMH, KEGG or MetaCyc, so a group may be only a fragment of its pathway.

- 4 H+ + UroporphyrinogenI <=> 4 CO2 + CoproporphyrinogenI in the cytosol. Uroporphyrinogen I carboxy-lyase (EC 4.1.1.37), encoded by FBFL15_RS00390. KEGG R04972.
- 2 5-Aminolevulinate => 2 H2O + H+ + Porphobilinogen in the cytosol. 5-aminolevulinate hydro-lyase (adding 5-aminolevulinate and cyclizing; porphobilinogen-forming) (EC 4.2.1.24), encoded by FBFL15_RS00685. KEGG R00036.
- H2O + 4 Porphobilinogen => 4 NH3 + Hydroxymethylbilane in the cytosol. porphobilinogen:(4-[2-carboxyethyl]-3-[carboxymethyl]pyrrol-2-yl)methyltransferase (hydrolysing) (EC 2.5.1.61, 4.3.1.8), encoded by FBFL15_RS00375. KEGG R00084.
- Hydroxymethylbilane => H2O + UroporphyrinogenIII in the cytosol. Hydroxymethylbilane hydro-lyase(cyclizing) (EC 4.2.1.75), no gene assigned. KEGG R03165.
- 4 H+ + UroporphyrinogenIII <=> 4 CO2 + CoproporphyrinogenIII in the cytosol. Uroporphyrinogen-III carboxy-lyase (EC 4.1.1.37), encoded by FBFL15_RS00390. KEGG R03197.
- O2 + 2 H+ + CoproporphyrinogenIII <=> 2 H2O + 2 CO2 + ProtoporphyrinogenIX in the cytosol. Coproporphyrinogen:oxygen oxidoreductase(decarboxylating) (EC 1.3.3.3), encoded by FBFL15_RS00395 and FBFL15_RS00405. KEGG R03220.
- 3 O2 + 2 ProtoporphyrinogenIX => 6 H2O + 2 Protoporphyrin in the cytosol. Protoporphyrinogen-IX:oxygen oxidoreductase (EC 1.3.3.4), no gene assigned. KEGG R03222.
- Protoporphyrin + Fe2+ <=> Heme + 2 H+ in the cytosol. protoheme ferro-lyase (protoporphyrin-forming) (EC 4.99.1.1), encoded by FBFL15_RS00350. KEGG R00310.
- H2O + Heme + Farnesyldiphosphate <=> PPi + H+ + hemeO in the cytosol. protoheme IX farnesyltransferase (EC 2.5.1.-), encoded by FBFL15_RS11305. KEGG R07411.
- 5-Aminolevulinate <=> L-Glutamate1-semialdehyde in the cytosol. (S)-4-Amino-5-oxopentanoate 4,5-aminomutase (EC 5.4.3.8), encoded by FBFL15_RS11960. KEGG R02272.
- NADPH + H+ + L-Glutamyl-tRNA-Glu <=> NADP + L-Glutamate1-semialdehyde + tRNA-Glu in the cytosol. L-glutamate-semialdehyde: NADP+ oxidoreductase(L-glutamyl-tRNA(Glu)-forming) (EC 1.2.1.70), encoded by FBFL15_RS00370. KEGG R04109.
- ATP + L-Glutamate + tRNA-Glu => PPi + AMP + H+ + L-Glutamyl-tRNA-Glu in the cytosol. L-Glutamate:tRNA(Glu) ligase (AMP-forming) (EC 6.1.1.17, 6.1.1.24), encoded by FBFL15_RS00055. KEGG R05578.
- ATP + H+ + Cobinamide => Triphosphate + Adenosyl cobinamide in the cytosol. ATP:cobinamide Cobeta-adenosyltransferase (EC 2.5.1.17), no gene assigned. KEGG R07268.
- ATP + Adenosyl cobinamide => ADP + H+ + Adenosyl cobinamide phosphate in the cytosol. Adenosyl cobinamide kinase (EC 2.7.1.156), no gene assigned. KEGG R05221.
- GTP + Adenosyl cobinamide phosphate => PPi + H+ + Adenosylcobinamide-GDP in the cytosol. Adenosyl cobinamide phosphate guanyltransferase (EC 2.7.7.62), no gene assigned. KEGG R05222.
- alpha-Ribazole + Adenosylcobinamide-GDP => H+ + GMP + Calomide in the cytosol. Adenosylcobalamin 5'-phosphate synthase (EC 2.7.8.26), no gene assigned. KEGG R05223.
- NAD + Precorrin 2 => NADH + 2 H+ + Sirohydrochlorin in the cytosol. S-Adenosyl-L-methionine:uroporphyrin-III C-methyltransferase (EC 1.3.1.76), no gene assigned. KEGG R03947.
- Sirohydrochlorin + Fe2+ => 2 H+ + Siroheme in the cytosol. S-Adenosyl-L-methionine:uroporphyrin-III C-methyltransferase (EC 4.99.1.4), no gene assigned. KEGG R02864.
- Nicotinate ribonucleotide + Dimethylbenzimidazole => H+ + Niacin + alpha-Ribazole 5'-phosphate in the cytosol. Nicotinate-nucleotide:dimethylbenzimidazole phospho-D-ribosyltransferase (EC 2.4.2.21), no gene assigned. KEGG R04148.
- H2O + alpha-Ribazole 5'-phosphate => Phosphate + alpha-Ribazole in the cytosol. alpha-ribazole 5-phosphate phosphatase (EC 3.1.3.73), no gene assigned. KEGG R04594.

Genes: FBFL15_RS00390, FBFL15_RS00375, FBFL15_RS00055, FBFL15_RS00685, FBFL15_RS11960, FBFL15_RS11305, FBFL15_RS00395, FBFL15_RS00405, FBFL15_RS00370, FBFL15_RS00350

Subsystem: Porphyrin and chlorophyll metabolism